A KEGG organism pathway
Organism: Bacillus atrophaeus (Prokaryotes > Bacteria > Bacilli > Bacillus)
Projected from a reference pathway through KEGG orthologs, so not all of it need apply to this organism.

[Reaction sequence 1]
Step 1: ADP => dADP. dADP + Thioredoxin disulfide + H2O <=> Thioredoxin + ADP (R02017, EC 1.17.4.1). Catalysed by ribonucleoside-diphosphate reductase alpha chain: BATR1942_06500; ribonucleoside-diphosphate reductase beta chain: nrdF (BATR1942_06505).
Step 2: dADP <=> dATP. ATP + dADP <=> ADP + dATP (R01137, EC 2.7.4.6). Catalysed by nucleoside-diphosphate kinase: ndk (BATR1942_09235).
Step 3: New starting compound: GDP => dGDP. dGDP + Thioredoxin disulfide + H2O <=> GDP + Thioredoxin (R02019, EC 1.17.4.1). Catalysed by ribonucleoside-diphosphate reductase alpha chain: BATR1942_06500; ribonucleoside-diphosphate reductase beta chain: nrdF.
Step 4: dGDP <=> dGTP. ATP + dGDP <=> ADP + dGTP (R01857, EC 2.7.4.6). Catalysed by nucleoside-diphosphate kinase: ndk.
Step 5: New starting compound: CDP => dCDP. dCDP + Thioredoxin disulfide + H2O <=> Thioredoxin + CDP (R02024, EC 1.17.4.1). Catalysed by ribonucleoside-diphosphate reductase alpha chain: BATR1942_06500; ribonucleoside-diphosphate reductase beta chain: nrdF.
Step 6: dCDP <=> dCTP. ATP + dCDP <=> ADP + dCTP (R02326, EC 2.7.4.6). Catalysed by nucleoside-diphosphate kinase: ndk.
Step 7: New starting compound: UDP <=> dUDP. dUDP + Thioredoxin disulfide + H2O <=> Thioredoxin + UDP (R02018, EC 1.17.4.1). Catalysed by ribonucleoside-diphosphate reductase alpha chain: BATR1942_06500; ribonucleoside-diphosphate reductase beta chain: nrdF.
Step 8: dUDP <=> dUTP. ATP + dUDP <=> ADP + dUTP (R02331, EC 2.7.4.6). Catalysed by nucleoside-diphosphate kinase: ndk.

[Reaction sequence 2]
Step 1: UDP <=> dUDP. Reaction R02018 (BATR1942_06500, nrdF), as in step 7 of reaction sequence 1.
Step 2: dUDP <=> dUTP. Reaction R02331 (ndk), as in step 8 of reaction sequence 1.
Step 3: dUTP => dUMP. dUTP + H2O <=> dUMP + Diphosphate (R02100, EC 3.6.1.23). Catalysed by dUTP diphosphatase: BATR1942_07450.
Step 4: dUMP => dTMP. dUMP + 5,10-Methylenetetrahydrofolate <=> Dihydrofolate + dTMP (R02101, EC 2.1.1.45). Catalysed by thymidylate synthase: thyA (BATR1942_08760).
Step 5: dTMP => dTDP. ATP + dTMP <=> ADP + dTDP (R02094, EC 2.7.4.9). Catalysed by dTMP kinase: tmk (BATR1942_18750).
Step 6: dTDP <=> dTTP. ATP + dTDP <=> ADP + dTTP (R02093, EC 2.7.4.6). Catalysed by nucleoside-diphosphate kinase: ndk.

[Reaction sequence 3]
Step 1: IMP => Xanthosine 5'-phosphate. IMP + NAD+ + H2O <=> Xanthosine 5'-phosphate + NADH + H+ (R01130, EC 1.1.1.205). Catalysed by IMP dehydrogenase: BATR1942_18655.
Step 2: Xanthosine 5'-phosphate => GMP. ATP + Xanthosine 5'-phosphate + Ammonia <=> AMP + Diphosphate + GMP (R01230, EC 6.3.5.2). Catalysed by GMP synthase (glutamine-hydrolysing): guaA (BATR1942_00695). Alternatively: ATP + Xanthosine 5'-phosphate + L-Glutamine + H2O <=> AMP + Diphosphate + GMP + L-Glutamate (R01231, EC 6.3.5.2). Catalysed by GMP synthase (glutamine-hydrolysing): guaA.
Step 3: GMP <=> GDP. ATP + GMP <=> ADP + GDP (R00332, EC 2.7.4.8). Catalysed by guanylate kinase: gmk (BATR1942_05635).
Step 4: GDP <=> GTP. ATP + GDP <=> ADP + GTP (R00330, EC 2.7.4.6). Catalysed by nucleoside-diphosphate kinase: ndk.

[Reaction sequence 4]
Step 1: UMP <=> UDP. ATP + UMP <=> ADP + UDP (R00158, EC 2.7.4.22). Catalysed by uridylate kinase: pyrH (BATR1942_06055).
Step 2: UDP <=> UTP. ATP + UDP <=> ADP + UTP (R00156, EC 2.7.4.6). Catalysed by nucleoside-diphosphate kinase: ndk.
Step 3: UTP => CTP. ATP + UTP + Ammonia <=> ADP + Orthophosphate + CTP (R00571, EC 6.3.4.2). Catalysed by CTP synthase: pyrG (BATR1942_16535). Alternatively: ATP + UTP + L-Glutamine + H2O <=> ADP + Orthophosphate + CTP + L-Glutamate (R00573, EC 6.3.4.2). Catalysed by CTP synthase: pyrG.
Step 4: CTP <=> CDP. ATP + CDP <=> ADP + CTP (R00570, EC 2.7.4.6). Catalysed by nucleoside-diphosphate kinase: ndk.

[Reaction sequence 5]
Step 1: IMP => N6-(1,2-Dicarboxyethyl)-AMP. GTP + IMP + L-Aspartate <=> GDP + Orthophosphate + N6-(1,2-Dicarboxyethyl)-AMP (R01135, EC 6.3.4.4). Catalysed by adenylosuccinate synthase: BATR1942_18305.
Step 2: N6-(1,2-Dicarboxyethyl)-AMP => AMP. N6-(1,2-Dicarboxyethyl)-AMP <=> Fumarate + AMP (R01083, EC 4.3.2.2). Catalysed by adenylosuccinate lyase: BATR1942_00745.
Step 3: AMP <=> ADP. ATP + AMP <=> 2 ADP (R00127, EC 2.7.4.3). Catalysed by adenylate kinase: adk (BATR1942_19295).
Step 4: ADP <=> ATP. ATP + NDP <=> ADP + Nucleoside triphosphate (R00331, EC 2.7.4.6). Catalysed by nucleoside-diphosphate kinase: ndk.

[Reaction sequence 6 (genes listed for only part of it)]
Step 1: AMP => IMP. Reaction R00181. No gene is listed for this step.
Step 2: IMP => Inosine. IMP + H2O <=> Inosine + Orthophosphate (R01126, EC 3.1.3.5). Catalysed by 5'-nucleotidase: BATR1942_14010; 2',3'-cyclic-nucleotide 2'-phosphodiesterase / 3'-nucleotidase / 5'-nucleotidase: BATR1942_01495.
Step 3: From the substrate of step 1: AMP => Adenosine. AMP + H2O <=> Adenosine + Orthophosphate (R00183, EC 3.1.3.5). Catalysed by 5'-nucleotidase: BATR1942_14010; 2',3'-cyclic-nucleotide 2'-phosphodiesterase / 3'-nucleotidase / 5'-nucleotidase: BATR1942_01495.
Step 4: Adenosine => Inosine. Adenosine + H2O <=> Inosine + Ammonia (R01560, EC 3.5.4.4). Catalysed by purine-nucleoside/S-methyl-5'-thioadenosine phosphorylase / adenosine deaminase: BATR1942_05480.
Step 5: Inosine <=> Hypoxanthine. Inosine + Orthophosphate <=> Hypoxanthine + alpha-D-Ribose 1-phosphate (R01863, EC 2.4.2.1). Catalysed by purine-nucleoside phosphorylase: BATR1942_10025; purine-nucleoside phosphorylase: deoD (BATR1942_08510); purine-nucleoside/S-methyl-5'-thioadenosine phosphorylase / adenosine deaminase: BATR1942_05480.
Step 6: Hypoxanthine => Xanthine. Reaction R01768 or R01769. No gene is listed for this step.
Step 7: Xanthine => Urate. Reaction R02103 or R02107. No gene is listed for this step.

[Reaction sequence 7 (genes listed for only part of it)]
Step 1: GMP => Guanosine. GMP + H2O <=> Guanosine + Orthophosphate (R01227, EC 3.1.3.5). Catalysed by 5'-nucleotidase: BATR1942_14010; 2',3'-cyclic-nucleotide 2'-phosphodiesterase / 3'-nucleotidase / 5'-nucleotidase: BATR1942_01495.
Step 2: Guanosine <=> Guanine. Guanosine + Orthophosphate <=> Guanine + alpha-D-Ribose 1-phosphate (R02147, EC 2.4.2.1). Catalysed by purine-nucleoside phosphorylase: BATR1942_10025; purine-nucleoside phosphorylase: deoD; purine-nucleoside/S-methyl-5'-thioadenosine phosphorylase / adenosine deaminase: BATR1942_05480.
Step 3: Guanine => Xanthine. Guanine + H2O <=> Xanthine + Ammonia (R01676, EC 3.5.4.3). Catalysed by guanine deaminase: BATR1942_04300.
Step 4: Xanthine => Urate. Reaction R02103 or R02107. No gene is listed for this step.

[Further reactions]
* Adenine <=> AMP. AMP + Diphosphate <=> Adenine + 5-Phospho-alpha-D-ribose 1-diphosphate (R00190, EC 2.4.2.7). Catalysed by adenine phosphoribosyltransferase: BATR1942_11535.
* Adenine => Hypoxanthine. Adenine + H2O <=> Hypoxanthine + Ammonia (R01244, EC 3.5.4.2). Catalysed by adenine deaminase: BATR1942_00810, BATR1942_05025.
* Hypoxanthine => IMP. IMP + Diphosphate <=> Hypoxanthine + 5-Phospho-alpha-D-ribose 1-diphosphate (R01132, EC 2.4.2.8). Catalysed by hypoxanthine phosphoribosyltransferase: BATR1942_18950.
* GMP => IMP. IMP + Ammonia + NADP+ <=> GMP + NADPH + H+ (R01134, EC 1.7.1.7). Catalysed by GMP reductase: BATR1942_13895.
* Deoxyguanosine => dGMP. ATP + Deoxyguanosine <=> ADP + dGMP (R01967, EC 2.7.1.113). Catalysed by deoxyguanosine kinase: BATR1942_18685.
* dGMP => Deoxyguanosine. dGMP + H2O <=> Deoxyguanosine + Orthophosphate (R01968, EC 3.1.3.5). Catalysed by 5'-nucleotidase: BATR1942_14010; 2',3'-cyclic-nucleotide 2'-phosphodiesterase / 3'-nucleotidase / 5'-nucleotidase: BATR1942_01495.
* Deoxyguanosine <=> Guanine. Deoxyguanosine + Orthophosphate <=> Guanine + 2-Deoxy-D-ribose 1-phosphate (R01969, EC 2.4.2.1). Catalysed by purine-nucleoside phosphorylase: BATR1942_10025; purine-nucleoside phosphorylase: deoD.
* Guanine => GMP. GMP + Diphosphate <=> Guanine + 5-Phospho-alpha-D-ribose 1-diphosphate (R01229, EC 2.4.2.22, 2.4.2.8). Catalysed by hypoxanthine phosphoribosyltransferase: BATR1942_18950; xanthine phosphoribosyltransferase: BATR1942_08890.
* dGMP <=> dGDP. ATP + dGMP <=> ADP + dGDP (R02090, EC 2.7.4.8). Catalysed by guanylate kinase: gmk.
* Uracil => UMP. UMP + Diphosphate <=> Uracil + 5-Phospho-alpha-D-ribose 1-diphosphate (R00966, EC 2.4.2.9). Catalysed by uracil phosphoribosyltransferase: upp (BATR1942_16405); pyrimidine operon attenuation protein / uracil phosphoribosyltransferase: BATR1942_05530.
* UMP => Uridine. UMP + H2O <=> Uridine + Orthophosphate (R00963, EC 3.1.3.5). Catalysed by 5'-nucleotidase: BATR1942_14010; 2',3'-cyclic-nucleotide 2'-phosphodiesterase / 3'-nucleotidase / 5'-nucleotidase: BATR1942_01495.
* Uridine => UMP. ATP + Uridine <=> ADP + UMP (R00964, EC 2.7.1.48). Catalysed by uridine kinase: BATR1942_11380.
* Uridine => UMP. GTP + Uridine <=> GDP + UMP (R00968, EC 2.7.1.48). Catalysed by uridine kinase: BATR1942_11380.
* Uridine <=> Uracil. Uridine + Orthophosphate <=> Uracil + alpha-D-Ribose 1-phosphate (R01876, EC 2.4.2.2). Catalysed by pyrimidine-nucleoside phosphorylase: BATR1942_17740.
* CMP => Cytidine. CMP + H2O <=> Cytidine + Orthophosphate (R00511, EC 3.1.3.5). Catalysed by 5'-nucleotidase: BATR1942_14010; 2',3'-cyclic-nucleotide 2'-phosphodiesterase / 3'-nucleotidase / 5'-nucleotidase: BATR1942_01495.
* Cytidine => CMP. ATP + Cytidine <=> ADP + CMP (R00513, EC 2.7.1.48). Catalysed by uridine kinase: BATR1942_11380.
* CMP <=> CDP. ATP + CMP <=> ADP + CDP (R00512, EC 2.7.4.25). Catalysed by CMP/dCMP kinase: cmk (BATR1942_09325).
* Cytidine => CMP. GTP + Cytidine <=> GDP + CMP (R00517, EC 2.7.1.48). Catalysed by uridine kinase: BATR1942_11380.
* Cytidine => Uridine. Cytidine + H2O <=> Uridine + Ammonia (R01878, EC 3.5.4.5). Catalysed by cytidine deaminase: BATR1942_10960.
* Cytidine <=> Cytosine. Cytidine + Orthophosphate <=> Cytosine + alpha-D-Ribose 1-phosphate (R02296, EC 2.4.2.2). Catalysed by pyrimidine-nucleoside phosphorylase: BATR1942_17740.
* dCMP => dUMP. dCMP + H2O <=> dUMP + Ammonia (R01663, EC 3.5.4.12). Catalysed by dCMP deaminase: BATR1942_11110.
* dUMP => dUDP. ATP + dUMP <=> ADP + dUDP (R02098, EC 2.7.4.9). Catalysed by dTMP kinase: tmk.
* dUMP => Deoxyuridine. dUMP + H2O <=> Deoxyuridine + Orthophosphate (R02102, EC 3.1.3.5). Catalysed by 5'-nucleotidase: BATR1942_14010; 2',3'-cyclic-nucleotide 2'-phosphodiesterase / 3'-nucleotidase / 5'-nucleotidase: BATR1942_01495.
* Deoxyuridine => dUMP. ATP + Deoxyuridine <=> ADP + dUMP (R02099, EC 2.7.1.21). Catalysed by thymidine kinase: BATR1942_09710, BATR1942_16490.
* dCMP => Deoxycytidine. dCMP + H2O <=> Deoxycytidine + Orthophosphate (R01664, EC 3.1.3.5). Catalysed by 5'-nucleotidase: BATR1942_14010; 2',3'-cyclic-nucleotide 2'-phosphodiesterase / 3'-nucleotidase / 5'-nucleotidase: BATR1942_01495.
* Deoxycytidine => dCMP. ATP + Deoxycytidine <=> ADP + dCMP (R01666, EC 2.7.1.74). Catalysed by deoxyadenosine/deoxycytidine kinase: BATR1942_18680.
* dCMP <=> dCDP. ATP + dCMP <=> ADP + dCDP (R01665, EC 2.7.4.25). Catalysed by CMP/dCMP kinase: cmk.
* Deoxycytidine => Deoxyuridine. Deoxycytidine + H2O <=> Deoxyuridine + Ammonia (R02485, EC 3.5.4.5). Catalysed by cytidine deaminase: BATR1942_10960.
* dTMP => Thymidine. dTMP + H2O <=> Thymidine + Orthophosphate (R01569, EC 3.1.3.5). Catalysed by 5'-nucleotidase: BATR1942_14010; 2',3'-cyclic-nucleotide 2'-phosphodiesterase / 3'-nucleotidase / 5'-nucleotidase: BATR1942_01495.
* Thymidine => dTMP. ATP + Thymidine <=> ADP + dTMP (R01567, EC 2.7.1.21). Catalysed by thymidine kinase: BATR1942_09710, BATR1942_16490.
* Thymidine <=> Thymine. Thymidine + Orthophosphate <=> Thymine + 2-Deoxy-D-ribose 1-phosphate (R01570, EC 2.4.2.2). Catalysed by pyrimidine-nucleoside phosphorylase: BATR1942_17740.
* dTTP => dTMP. dTTP + H2O <=> dTMP + Diphosphate (R11323, EC 3.6.1.-). Catalysed by nucleoside triphosphate pyrophosphatase: BATR1942_11790.
* Adenosine <=> Adenine. Adenosine + Orthophosphate <=> Adenine + alpha-D-Ribose 1-phosphate (R01561, EC 2.4.2.1). Catalysed by purine-nucleoside phosphorylase: BATR1942_10025; purine-nucleoside phosphorylase: deoD; purine-nucleoside/S-methyl-5'-thioadenosine phosphorylase / adenosine deaminase: BATR1942_05480.
* Xanthine => Xanthosine 5'-phosphate. Xanthosine 5'-phosphate + Diphosphate <=> Xanthine + 5-Phospho-alpha-D-ribose 1-diphosphate (R02142, EC 2.4.2.22, 2.4.2.8). Catalysed by hypoxanthine phosphoribosyltransferase: BATR1942_18950; xanthine phosphoribosyltransferase: BATR1942_08890.
* Xanthosine 5'-phosphate => Xanthosine. Xanthosine 5'-phosphate + H2O <=> Xanthosine + Orthophosphate (R02719, EC 3.1.3.5). Catalysed by 5'-nucleotidase: BATR1942_14010; 2',3'-cyclic-nucleotide 2'-phosphodiesterase / 3'-nucleotidase / 5'-nucleotidase: BATR1942_01495.
* Xanthosine <=> Xanthine. Xanthosine + Orthophosphate <=> Xanthine + alpha-D-Ribose 1-phosphate (R02297, EC 2.4.2.1). Catalysed by purine-nucleoside phosphorylase: BATR1942_10025; purine-nucleoside phosphorylase: deoD.
* UTP => UMP. UTP + H2O <=> UMP + Diphosphate (R00662, EC 3.6.1.-). Catalysed by nucleoside triphosphate pyrophosphatase: BATR1942_11790.
* CTP => CMP. CTP + H2O <=> CMP + Diphosphate (R00515, EC 3.6.1.-). Catalysed by nucleoside triphosphate pyrophosphatase: BATR1942_11790.
* XTP => Xanthosine 5'-phosphate. XTP + H2O <=> Xanthosine 5'-phosphate + Diphosphate (R02720, EC 3.6.1.66). Catalysed by XTP/dITP diphosphohydrolase: BATR1942_11945.
* dIDP <=> dITP. ATP + dIDP <=> ADP + dITP (R03530, EC 2.7.4.6). Catalysed by nucleoside-diphosphate kinase: ndk.
* dITP => 2'-Deoxyinosine 5'-phosphate. dITP + H2O <=> 2'-Deoxyinosine 5'-phosphate + Diphosphate (R03531, EC 3.6.1.66). Catalysed by XTP/dITP diphosphohydrolase: BATR1942_11945.
* 2'-Deoxyinosine 5'-phosphate => Deoxyinosine. 2'-Deoxyinosine 5'-phosphate + H2O <=> Deoxyinosine + Orthophosphate (R12958, EC 3.1.3.5). Catalysed by 5'-nucleotidase: BATR1942_14010; 2',3'-cyclic-nucleotide 2'-phosphodiesterase / 3'-nucleotidase / 5'-nucleotidase: BATR1942_01495.
* Deoxyinosine <=> Hypoxanthine. Deoxyinosine + Orthophosphate <=> Hypoxanthine + 2-Deoxy-D-ribose 1-phosphate (R02748, EC 2.4.2.1). Catalysed by purine-nucleoside phosphorylase: BATR1942_10025; purine-nucleoside phosphorylase: deoD.
* IDP <=> ITP. ATP + IDP <=> ADP + ITP (R00722, EC 2.7.4.6). Catalysed by nucleoside-diphosphate kinase: ndk.
* dAMP <=> dADP. ATP + dAMP <=> ADP + dADP (R01547, EC 2.7.4.3). Catalysed by adenylate kinase: adk.
* dAMP => Deoxyadenosine. dAMP + H2O <=> Deoxyadenosine + Orthophosphate (R02088, EC 3.1.3.5). Catalysed by 5'-nucleotidase: BATR1942_14010; 2',3'-cyclic-nucleotide 2'-phosphodiesterase / 3'-nucleotidase / 5'-nucleotidase: BATR1942_01495.
* Deoxyadenosine => dAMP. ATP + Deoxyadenosine <=> ADP + dAMP (R02089, EC 2.7.1.76). Catalysed by deoxyadenosine/deoxycytidine kinase: BATR1942_18680.
* Deoxyadenosine <=> Adenine. Deoxyadenosine + Orthophosphate <=> Adenine + 2-Deoxy-D-ribose 1-phosphate (R02557, EC 2.4.2.1). Catalysed by purine-nucleoside phosphorylase: BATR1942_10025; purine-nucleoside phosphorylase: deoD.

Name of this pathway: Nucleotide metabolism - Bacillus atrophaeus
KEGG pathway bae01232
Class: Pathway map

[Modules complete in this genome]
* Adenine ribonucleotide biosynthesis, IMP => ADP,ATP (M00049)
* Guanine ribonucleotide biosynthesis, IMP => GDP,GTP (M00050)
* Pyrimidine ribonucleotide biosynthesis, UMP => UDP/UTP,CDP/CTP (M00052)
* Deoxyribonucleotide biosynthesis, ADP/GDP/CDP/UDP => dATP/dGTP/dCTP/dUTP (M00053)
* Pyrimidine deoxyribonucleotide biosynthesis, UDP => dTTP (M00938)
